One subsystem of Path2Models BMID000000140392, a genome-scale metabolic model of Desulfomicrobium baculatum (strain DSM 4028 / VKM B-1378): 1 reaction and 1 gene.
The model assigns no subsystems; reactions are grouped by the KEGG pathway of their KEGG reaction, so a group may be only a fragment of its pathway. Arrows are two-way because the pipeline did not curate directions.

- H(+) + malonyl-CoA(5-) + ADP + phosphate ⇌ acetyl-CoA(4-) + ATP + bicarbonate in the intracellular. Acetyl-CoA:carbon-dioxide ligase (ADP-forming) (EC 6.4.1.2), encoded by Dbac_0322.

Subsystem: Tetracycline biosynthesis